One subsystem of AGORA2 Escherichia coli O104 H4 str 11 02318, a genome-scale metabolic model of Escherichia coli O104 H4 str 11 02318, version 2.01: 4 reactions and 4 genes.

1. Dimethylallyltranstransferase, EC 2.5.1.1
   Dimethylallyl diphosphate + Isopentenyl diphosphate => Geranyl diphosphate + Diphosphate  (cytosol)
   Genes: (BAE66_RS22635 or WP_000347235.1) and BAE66_RS13210 and unknown genes

2. Geranyltranstransferase, EC 2.5.1.10
   Geranyl diphosphate + Isopentenyl diphosphate => Farnesyl diphosphate + Diphosphate  (cytosol)
   Genes: ((BAE66_RS22635 or WP_000347235.1) and unknown gene and BAE66_RS13210 and unknown gene) or (WP_000347235.1 or BAE66_RS22635)

3. Farnesyltranstransferase, EC 2.5.1.29
   Farnesyl diphosphate + Isopentenyl diphosphate => 2-trans,6-trans,10-trans-geranylgeranyl diphosphate(3-) + Diphosphate  (cytosol)
   Genes: BAE66_RS13210

4. Farnesyltranstransferase (Trans, Trans, Cis-Geranylgeranyl Diphosphate-Generating), EC 2.5.1.-
   Farnesyl diphosphate + Isopentenyl diphosphate => Diphosphate + trans,trans,cis-Geranylgeranyl diphosphate  (cytosol)
   Genes: BAE66_RS21285

Genes: BAE66_RS22635, WP_000347235.1, BAE66_RS13210, BAE66_RS21285

Subsystem: Cholesterol metabolism